One subsystem of AGORA 1.03 Eggerthella sp. YY7918, a genome-scale metabolic model of Eggerthella sp. YY7918: 4 reactions and 14 genes.

- acetoacetate + ATP + CoA → Acetoacetyl-CoA + AMP + Diphosphate in the cytosol. Acetoacetyl Coenzyme A:Acetate Coa-Transferase (EC 6.2.1.16), encoded by 502558.6.peg.1723 or 502558.6.peg.709 or 502558.6.peg.282 or 502558.6.peg.2534 or 502558.6.peg.39 or 502558.6.peg.1702 or 502558.6.peg.630 or 502558.6.peg.1724 or 502558.6.peg.216.
- ATP + CoA + propionate → ADP + phosphate + Propanoyl-CoA in the cytosol. Acetate Coenzyme A Ligase (ADP-Forming) (EC 6.2.1.13), encoded by 502558.6.peg.1259.
- phosphate + Propanoyl-CoA → CoA + Propanoyl phosphate in the cytosol. Phosphate acetyltransferase (EC 2.3.1.222, 2.3.1.8), encoded by 502558.6.peg.716 or 502558.6.peg.1231.
- ADP + Propanoyl phosphate ⇌ ATP + propionate in the cytosol. Propionate kinase (EC 2.7.2.15), encoded by 502558.6.peg.2151 or 502558.6.peg.1229.

Genes: 502558.6.peg.1723, 502558.6.peg.709, 502558.6.peg.282, 502558.6.peg.2534, 502558.6.peg.39, 502558.6.peg.1702, 502558.6.peg.630, 502558.6.peg.1724, 502558.6.peg.216, 502558.6.peg.1259, 502558.6.peg.2151, 502558.6.peg.1229, 502558.6.peg.716, 502558.6.peg.1231

Subsystem: Propanoate metabolism